One subsystem of Gut microbiome atlas model msp_0540, a genome-scale metabolic model of [Clostridium] sp. CAG:448 (metagenomic species pangenome msp_0540): 10 reactions.
The model file names no subsystems; reactions are grouped by the subsystem or pathway that their identifiers have in BiGG, VMH, KEGG or MetaCyc, so a group may be only a fragment of its pathway.

reaction | equation | compartment | EC | gene rule | PMID
ATP:4-amino-5-hydroxymethyl-2-methylpyrimidine 5-phosphotransferase | ATP + Toxopyrimidine => ADP + 4-Amino-5-phosphomethyl-2-methylpyrimidine | cytosol | 2.7.1.49 | - | -
ATP:4-amino-2-methyl-5-phosphomethylpyrimidine phosphotransferase | ATP + 4-Amino-5-phosphomethyl-2-methylpyrimidine <=> ADP + 4-Amino-2-methyl-5-diphosphomethylpyrimidine | cytosol | 2.7.4.7 | - | -
2-Methyl-4-amino-5-hydroxymethylpyrimidine-diphosphate:4-methyl-5- | H+ + 4-Methyl-5--2-phosphoethyl-thiazole + 4-Amino-2-methyl-5-diphosphomethylpyrimidine <=> PPi + Thiamine phosphate | cytosol | 2.5.1.3 | - | -
thiamin phosphatase, extracellular | H2O + Thiamine phosphate => Phosphate + H+ + Thiamin | cytosol | 3.1.3.-, 3.1.3.2 | - | -
ATP:thiamin pyrophosphotransferase | ATP + Thiamin => AMP + TPP | cytosol | 2.7.6.2 | - | -
Thiamin diphosphate phosphohydrolase | H2O + TPP => Phosphate + H+ + Thiamine phosphate | cytosol | 3.6.1.15 | - | -
ATP:thiamin pyrophosphotransferase | ATP + TPP <=> ADP + Thiamin triphosphate | cytosol | 2.7.4.15, 2.7.6.2 | - | -
ATP:4-methyl-5-(2-hydroxyethyl)-thiazole 2-phosphotransferase | ATP + 4-Methyl-5--2-hydroxyethyl-thiazole => ADP + 4-Methyl-5--2-phosphoethyl-thiazole | cytosol | 2.7.1.50 | - | -
1-Deoxy-D-xylulose-5-phosphate pyruvate-lyase (carboxylating) | Pyruvate + H+ + Glyceraldehyde3-phosphate => CO2 + 1-deoxy-D-xylulose5-phosphate | cytosol | 2.2.1.7 | - | -
L-cysteine:[ThiI] sulfurtransferase | L-Cysteine + C15811 <=> L-Alanine + C15812 | cytosol | 2.8.1.7 | - | -

Subsystem: Thiamine metabolism